THIAZOLE-SYN-GS1 in an organism or community that the file does not name
Subsystem of filtered-Reactions.tbl (DriesClose/Validation-PaRMMoSaHN), a genome-scale metabolic model of an organism or community that the file does not name. It holds 3 reactions and 5 genes.

- Pyruvate + H+ + Glyceraldehyde3-phosphate => CO2 + 1-deoxy-D-xylulose5-phosphate in the cytosol. 1-Deoxy-D-xylulose-5-phosphate pyruvate-lyase (carboxylating) (EC 2.2.1.7, 4.1.3.37), encoded by BPNJPA_06715 or BPNJPA_15530. KEGG R05636; MetaNetX MNXR97831.
- L-Cysteine + a [ThiI sulfur-carrier protein]-L-cysteine => L-Alanine + a ThiI persulfide in the cytosol. RXN-9787 (EC 2.8.1.7), encoded by BPNJPA_06095 or BPNJPA_06940 or BPNJPA_11860.
- 2 Reducedferredoxin + a ThiI persulfide + Adenylated-ThiS-Proteins => AMP + 2 Oxidizedferredoxin + a [ThiI sulfur-carrier protein]-L-cysteine + C-terminal Gly-NH-CH(2)-C(O)SH residue in the cytosol. RXN-9788 (EC 2.8.1.7), encoded by BPNJPA_06095 or BPNJPA_06940 or BPNJPA_11860.